One subsystem of DP (cumbof/muODE), a genome-scale metabolic model of an organism or community that the file does not name: 27 reactions and 5 genes.

- H+ + Pyruvate + TPP => CO2 + 2-Hydroxyethyl-ThPP in the cytosol. pyruvate:thiamin diphosphate acetaldehydetransferase (decarboxylating) (EC 2.2.1.6), encoded by DS996356_1_102.
- NAD + Ethanol <=> H+ + NADH + Acetaldehyde in the cytosol. Ethanol:NAD+ oxidoreductase (EC 1.1.1.1), encoded by DS996351_1_265 or DS996356_1_89.
- NAD + D-erythro-3-Methylmalate => CO2 + NADH + 2-Oxobutyrate in the cytosol. (2R,3S)-3-methylmalate:NAD+ oxidoreductase (EC 1.1.1.85), encoded by DS996360_1_161.
- NAD + Glycerol <=> H+ + NADH + D-Glyceraldehyde in the cytosol. Glycerol:NAD+ oxidoreductase (EC 1.1.1.21), encoded by DS996351_1_265 or DS996356_1_89 or DS996359_1_473.
- NAD + Retinol <=> H+ + NADH + Retinal in the cytosol. Retinol:NAD+ oxidoreductase (EC 1.1.1.1), encoded by DS996351_1_265 or DS996356_1_89.
- NADH + Mevaldate => NAD + Mevalonic acid in the cytosol. (R)-Mevalonate:NAD+ oxidoreductase (EC 1.1.1.1), encoded by DS996351_1_265 or DS996356_1_89.
- H+ + NADH + Propanal <=> NAD + Optal in the cytosol. Propane-1,3-diol:NAD+ 1-oxidoreductase (EC 1.1.1.1), encoded by DS996351_1_265 or DS996356_1_89.
- NAD + 2-phenylethanol <=> H+ + NADH + alpha-Tolualdehyde in the cytosol. Phenylethylalcohol:NAD+ oxidoreductase (EC 1.1.1.1), encoded by DS996351_1_265 or DS996356_1_89.
- H+ + NADH + Butanal <=> NAD + n-Butanol in the cytosol. rxn02527 (EC 1.1.1.-), encoded by DS996356_1_89.
- H+ + 3MOP => CO2 + 2-Methylbutanal in the cytosol. (3S)-3-Methyl-2-oxopentanoate carboxy-lyase (EC 4.1.1.72), no gene assigned.
- NAD + Tyrosol <=> H+ + NADH + 4-Hydroxyphenylacetaldehyde in the cytosol. 4-Hydroxyphenylethanol:NAD+ oxidoreductase (EC 1.1.1.1), encoded by DS996351_1_265 or DS996356_1_89.
- NAD + 3-Isopropylmalate <=> H+ + NADH + 2-isopropyl-3-oxosuccinate in the cytosol. 3-Isopropylmalate:NAD+ oxidoreductase (EC 1.1.1.85), encoded by DS996360_1_161.
- NAD + 5beta-Cholestane-3alpha,7alpha,26-triol <=> H+ + NADH + 3alpha,7alpha-Dihydroxy-5beta-cholestan-26-al in the cytosol. rxn03282 (EC 1.1.1.1), encoded by DS996351_1_265 or DS996356_1_89.
- NAD + 3,4-Dihydroxyphenylethyleneglycol <=> H+ + NADH + 3,4-Dihydroxymandelaldehyde in the cytosol. 3,4-Dihydroxyphenylethyleneglycol:NAD+ oxidoreductase (EC 1.1.1.1), encoded by DS996351_1_265 or DS996356_1_89.
- NAD + Isoamyl alcohol <=> H+ + NADH + 3-Methylbutanal in the cytosol. 3-Methylbutanol:NAD(P) oxidoreductase (EC 1.1.1.1), encoded by DS996351_1_265 or DS996356_1_89.
- NAD + 1-Naphthalenemethanol <=> H+ + NADH + 1-Naphthaldehyde in the cytosol. 1-hydroxymethylnaphthalene:NAD+ oxidoreductase (EC 1.1.1.1), encoded by DS996351_1_265 or DS996356_1_89.
- NAD + (2-Naphthyl)methanol <=> H+ + NADH + 2-Naphthaldehyde in the cytosol. (2-naphthyl)methanol:NAD+ oxidoreductase (EC 1.1.1.1), encoded by DS996351_1_265 or DS996356_1_89.
- H+ + NADH + Chloral hydrate => H2O + NAD + Trichloroethanol in the cytosol. Trichloroethanol:NAD+ oxidoreductase (EC 1.1.1.1), encoded by DS996351_1_265 or DS996356_1_89.
- NAD + 3-Isopropylmalate => CO2 + NADH + 4MOP in the cytosol. 3-isopropylmalate dehydrogenase (EC 1.1.1.85), encoded by DS996360_1_161.
- H+ + 4MOP => CO2 + 3-Methylbutanal in the cytosol. 4-Methyl-2-oxopentanoate decarboxylase (EC 4.1.1.72), no gene assigned.
- H+ + NADH + Aldophosphamide <=> NAD + Alcophosphamide in the cytosol. alcophosphamide:NAD+ oxidoreductase (EC 1.1.1.1), encoded by DS996351_1_265 or DS996356_1_89.
- NAD + 2-Phenyl-1,3-propanediol monocarbamate <=> H+ + NADH + 3-Carbamoyl-2-phenylpropionaldehyde in the cytosol. 2-phenyl-1,3-propanediol monocarbamate:NAD+ oxidoreductase (EC 1.1.1.1), encoded by DS996351_1_265 or DS996356_1_89.
- NAD + 4-Hydroxy-5-phenyltetrahydro-1,3-oxazin-2-one <=> H+ + NADH + 5-Phenyl-1,3-oxazinane-2,4-dione in the cytosol. 4-hydroxy-5-phenyltetrahydro-1,3-oxazin-2-one:NAD+ oxidoreductase (EC 1.1.1.1), encoded by DS996351_1_265 or DS996356_1_89.
- CO2 + 2-methylpropanal => H+ + 3-Methyl-2-oxobutanoate in the cytosol. 3-Methyl-2-oxobutanoate decarboxylase (EC 4.1.1.72), no gene assigned.
- H+ + NADH + 2-methylpropanal => NAD + Isobutyl alcohol in the cytosol. aldehyde dehydrogenase (isobutyl alcohol, NAD) (EC 1.1.1.1), encoded by DS996351_1_265 or DS996356_1_89.
- NAD + trans-3-Chloro-2-propene-1-ol <=> H+ + NADH + 3-Chloroallyl aldehyde in the cytosol. trans-3-Chloro-2-propene-1-ol:NAD+ oxidoreductase (EC 1.1.1.1), encoded by DS996351_1_265 or DS996356_1_89.
- NAD + cis-3-Chloro-2-propene-1-ol <=> H+ + NADH + cis-3-Chloroallyl aldehyde in the cytosol. cis-3-Chloro-2-propene-1-ol:NAD+ oxidoreductase (EC 1.1.1.1), encoded by DS996351_1_265 or DS996356_1_89.

Subsystem: butanol and isobutanol biosynthesis (engineered)